A KEGG organism pathway
Organism: Neurospora crassa (Eukaryotes > Fungi > Ascomycetes > Sordariomycetes)
Derived from the reference map by orthology, which does not show that the pathway is active here.

Reaction sequence 1
1. beta-D-Glucose 6-phosphate => D-Glucono-1,5-lactone 6-phosphate. beta-D-Glucose 6-phosphate + NADP+ <=> D-Glucono-1,5-lactone 6-phosphate + NADPH + H+ (R02736, EC 1.1.1.363, 1.1.1.49). Catalysed by glucose-6-phosphate 1-dehydrogenase: NCU09111. Alternatively: beta-D-Glucose 6-phosphate + NAD+ <=> D-Glucono-1,5-lactone 6-phosphate + NADH + H+ (R10907, EC 1.1.1.363). Catalysed by glucose-6-phosphate 1-dehydrogenase: NCU09111.
2. D-Glucono-1,5-lactone 6-phosphate => 6-Phospho-D-gluconate. D-Glucono-1,5-lactone 6-phosphate + H2O <=> 6-Phospho-D-gluconate (R02035, EC 3.1.1.31). Catalysed by 6-phosphogluconolactonase: ppm-1 (NCU00087).
3. 6-Phospho-D-gluconate => D-Ribulose 5-phosphate. 6-Phospho-D-gluconate + NADP+ <=> D-Ribulose 5-phosphate + CO2 + NADPH + H+ (R01528, EC 1.1.1.44). Catalysed by 6-phosphogluconate dehydrogenase: NCU00837, ppm-2 (NCU03100). Alternatively: 6-Phospho-D-gluconate + NAD+ <=> D-Ribulose 5-phosphate + CO2 + NADH + H+ (R10221, EC 1.1.1.343). Catalysed by 6-phosphogluconate dehydrogenase: NCU00837, ppm-2.
4. D-Ribulose 5-phosphate <=> D-Xylulose 5-phosphate (R01529, EC 5.1.3.1). Catalysed by ribulose-phosphate 3-epimerase: NCU00519.
5. From the product of step 3: D-Ribulose 5-phosphate <=> D-Ribose 5-phosphate. D-Ribose 5-phosphate <=> D-Ribulose 5-phosphate (R01056, EC 5.3.1.6). Catalysed by ribose 5-phosphate isomerase A: ppm-3 (NCU07608); ribose 5-phosphate isomerase B: NCU10107.
6. D-Ribose 5-phosphate + D-Xylulose 5-phosphate <=> Sedoheptulose 7-phosphate + D-Glyceraldehyde 3-phosphate. Sedoheptulose 7-phosphate + D-Glyceraldehyde 3-phosphate <=> D-Ribose 5-phosphate + D-Xylulose 5-phosphate (R01641, EC 2.2.1.1). Catalysed by transketolase: NCU01328.
7. Sedoheptulose 7-phosphate + D-Glyceraldehyde 3-phosphate <=> D-Erythrose 4-phosphate + D-Fructose 6-phosphate (R08575, EC 2.2.1.2). Catalysed by transaldolase: NCU02136.
8. D-Erythrose 4-phosphate + D-Xylulose 5-phosphate <=> D-Fructose 6-phosphate + D-Glyceraldehyde 3-phosphate. D-Fructose 6-phosphate + D-Glyceraldehyde 3-phosphate <=> D-Erythrose 4-phosphate + D-Xylulose 5-phosphate (R01067, EC 2.2.1.1). Catalysed by transketolase: NCU01328.
9. D-Fructose 6-phosphate <=> alpha-D-Glucose 6-phosphate. alpha-D-Glucose 6-phosphate <=> D-Fructose 6-phosphate (R13199, EC 5.3.1.9). Catalysed by glucose-6-phosphate isomerase: gpi-1 (NCU07281).
10. alpha-D-Glucose 6-phosphate <=> beta-D-Glucose 6-phosphate (R02739, EC 5.3.1.9). Catalysed by glucose-6-phosphate isomerase: gpi-1.

Reaction sequence 2
1. alpha-D-Glucose => alpha-D-Glucose 6-phosphate. ATP + alpha-D-Glucose <=> ADP + alpha-D-Glucose 6-phosphate (R01786, EC 2.7.1.1). Catalysed by hexokinase: NCU00575, emp-1 (NCU02542), NCU04728.
2. alpha-D-Glucose 6-phosphate <=> D-Fructose 6-phosphate. Reaction R13199 (gpi-1), as in step 9 of reaction sequence 1.
3. D-Fructose 6-phosphate => D-Fructose 1,6-bisphosphate. ATP + D-Fructose 6-phosphate <=> ADP + D-Fructose 1,6-bisphosphate (R00756, EC 2.7.1.11). Catalysed by 6-phosphofructokinase 1: emp-3 (NCU00629).
4. D-Fructose 1,6-bisphosphate <=> Glycerone phosphate + D-Glyceraldehyde 3-phosphate (R01068, EC 4.1.2.13). Catalysed by fructose-bisphosphate aldolase, class II: NCU04401, fba (NCU07807).
5. Glycerone phosphate <=> D-Glyceraldehyde 3-phosphate. D-Glyceraldehyde 3-phosphate <=> Glycerone phosphate (R01015, EC 5.3.1.1). Catalysed by triosephosphate isomerase (TIM): NCU07550, NCU10106.
6. D-Glyceraldehyde 3-phosphate <=> 3-Phospho-D-glyceroyl phosphate. D-Glyceraldehyde 3-phosphate + Orthophosphate + NAD+ <=> 3-Phospho-D-glyceroyl phosphate + NADH + H+ (R01061, EC 1.2.1.12). Catalysed by glyceraldehyde 3-phosphate dehydrogenase (phosphorylating): gpd-1 (NCU01528).
7. 3-Phospho-D-glyceroyl phosphate <=> 3-Phospho-D-glycerate. ATP + 3-Phospho-D-glycerate <=> ADP + 3-Phospho-D-glyceroyl phosphate (R01512, EC 2.7.2.3). Catalysed by phosphoglycerate kinase: pgk (NCU07914).
8. 3-Phospho-D-glycerate <=> 2-Phospho-D-glycerate. 2-Phospho-D-glycerate <=> 3-Phospho-D-glycerate (R01518, EC 5.4.2.12). Catalysed by 2,3-bisphosphoglycerate-independent phosphoglycerate mutase: emp-6 (NCU02252).
9. 2-Phospho-D-glycerate <=> Phosphoenolpyruvate. 2-Phospho-D-glycerate <=> Phosphoenolpyruvate + H2O (R00658, EC 4.2.1.11). Catalysed by enolase 1/2/3: NCU01870, emp-7 (NCU10042).
10. Phosphoenolpyruvate => Pyruvate. ATP + Pyruvate <=> ADP + Phosphoenolpyruvate (R00200, EC 2.7.1.40). Catalysed by pyruvate kinase: ace-8 (NCU06075).

Reaction sequence 3
1. Acetyl-CoA + Oxaloacetate <=> Citrate. Citrate + CoA <=> Acetyl-CoA + H2O + Oxaloacetate (R00351, EC 2.3.3.1). Catalysed by citrate synthase: cit-1 (NCU01692).
2. Citrate => Isocitrate. Citrate <=> cis-Aconitate + H2O (R01325, EC 4.2.1.3). Catalysed by aconitate hydratase: tca-3 (NCU02366). Then: Isocitrate <=> cis-Aconitate + H2O (R01900, EC 4.2.1.3). Catalysed by aconitate hydratase: tca-3. Alternatively: Citrate <=> Isocitrate (R01324, EC 4.2.1.3). Catalysed by aconitate hydratase: tca-3.
3. Isocitrate => 2-Oxoglutarate. Isocitrate + NADP+ <=> Oxalosuccinate + NADPH + H+ (R01899, EC 1.1.1.42). Catalysed by isocitrate dehydrogenase: tca-5 (NCU03857). Then: Oxalosuccinate <=> 2-Oxoglutarate + CO2 (R00268, EC 1.1.1.42). Catalysed by isocitrate dehydrogenase: tca-5. Alternatively: Isocitrate + NADP+ <=> 2-Oxoglutarate + CO2 + NADPH + H+ (R00267, EC 1.1.1.42). Catalysed by isocitrate dehydrogenase: tca-5. Alternatively: Isocitrate + NAD+ <=> 2-Oxoglutarate + CO2 + NADH + H+ (R00709, EC 1.1.1.41). Catalysed by isocitrate dehydrogenase (NAD+): tca-6 (NCU00775), tca-4 (NCU07697).
4. 2-Oxoglutarate + Enzyme N6-(lipoyl)lysine => [Dihydrolipoyllysine-residue succinyltransferase] S-succinyldihydrolipoyllysine. 2-Oxoglutarate + Thiamin diphosphate <=> 3-Carboxy-1-hydroxypropyl-ThPP + CO2 (R00621, EC 1.2.4.2). Catalysed by 2-oxoglutarate dehydrogenase E1 component: tca-7 (NCU05425). Then: 3-Carboxy-1-hydroxypropyl-ThPP + Enzyme N6-(lipoyl)lysine <=> [Dihydrolipoyllysine-residue succinyltransferase] S-succinyldihydrolipoyllysine + Thiamin diphosphate (R03316, EC 1.2.4.2). Catalysed by 2-oxoglutarate dehydrogenase E1 component: tca-7. Alternatively: 2-Oxoglutarate + Enzyme N6-(lipoyl)lysine <=> [Dihydrolipoyllysine-residue succinyltransferase] S-succinyldihydrolipoyllysine + CO2 (R01700, EC 1.2.4.2). Catalysed by 2-oxoglutarate dehydrogenase E1 component: tca-7.
5. [Dihydrolipoyllysine-residue succinyltransferase] S-succinyldihydrolipoyllysine => Succinyl-CoA + Enzyme N6-(dihydrolipoyl)lysine. Succinyl-CoA + Enzyme N6-(dihydrolipoyl)lysine <=> CoA + [Dihydrolipoyllysine-residue succinyltransferase] S-succinyldihydrolipoyllysine (R02570, EC 2.3.1.61). Catalysed by 2-oxoglutarate dehydrogenase E2 component (dihydrolipoamide succinyltransferase): NCU02438.
6. Enzyme N6-(dihydrolipoyl)lysine => Enzyme N6-(lipoyl)lysine. Enzyme N6-(dihydrolipoyl)lysine + NAD+ <=> Enzyme N6-(lipoyl)lysine + NADH + H+ (R07618, EC 1.8.1.4). Catalysed by dihydrolipoyl dehydrogenase: NCU02407.
7. Succinyl-CoA <=> Succinate. GTP + Succinate + CoA <=> GDP + Orthophosphate + Succinyl-CoA (R00432, EC 6.2.1.4). Catalysed by succinyl-CoA synthetase alpha subunit: tca-8 (NCU01227), NCU09810; succinyl-CoA synthetase beta subunit: tca-9 (NCU08471). Alternatively: ITP + Succinate + CoA <=> IDP + Orthophosphate + Succinyl-CoA (R00727, EC 6.2.1.4). Catalysed by succinyl-CoA synthetase alpha subunit: tca-8, NCU09810; succinyl-CoA synthetase beta subunit: tca-9.
8. Succinate <=> Fumarate. Quinone + Succinate <=> Hydroquinone + Fumarate (R02164, EC 1.3.5.1). Catalysed by succinate dehydrogenase (ubiquinone) flavoprotein subunit: tca-12 (NCU08336); succinate dehydrogenase (ubiquinone) iron-sulfur subunit: tca-10 (NCU00959); succinate dehydrogenase (ubiquinone) cytochrome b560 subunit: tca-11 (NCU07756); succinate dehydrogenase (ubiquinone) membrane anchor subunit: tca-13 (NCU03031).
9. Fumarate <=> (S)-Malate. (S)-Malate <=> Fumarate + H2O (R01082, EC 4.2.1.2). Catalysed by fumarate hydratase, class II: tca-14 (NCU10008).
10. (S)-Malate <=> Oxaloacetate. (S)-Malate + NAD+ <=> Oxaloacetate + NADH + H+ (R00342, EC 1.1.1.37). Catalysed by malate dehydrogenase: tca-15 (NCU04899), tca-16 (NCU06211).

Reaction sequence 4
1. Acetyl-CoA + Oxaloacetate <=> Citrate. Reaction R00351 (cit-1), as in step 1 of reaction sequence 3.
2. Citrate => cis-Aconitate. Reaction R01325 (tca-3), as in step 2 of reaction sequence 3.
3. cis-Aconitate => Isocitrate. Reaction R01900 (tca-3), as in step 2 of reaction sequence 3.
4. Isocitrate => Glyoxylate. Isocitrate <=> Succinate + Glyoxylate (R00479, EC 4.1.3.1). Catalysed by isocitrate/methylisocitrate lyase: NCU02481, acu-3 (NCU04230).
5. Acetyl-CoA + Glyoxylate <=> (S)-Malate. (S)-Malate + CoA <=> Acetyl-CoA + H2O + Glyoxylate (R00472, EC 2.3.3.9). Catalysed by malate synthase: acu-9 (NCU10007).
6. (S)-Malate <=> Oxaloacetate. Reaction R00342 (tca-15, tca-16), as in step 10 of reaction sequence 3.

Reaction sequence 5
1. Glycine + Lipoylprotein <=> [Protein]-S8-aminomethyldihydrolipoyllysine + CO2 (R03425, EC 1.4.4.2). Catalysed by glycine cleavage system P protein (glycine dehydrogenase): NCU02475.
2. [Protein]-S8-aminomethyldihydrolipoyllysine + Tetrahydrofolate <=> Dihydrolipoylprotein + 5,10-Methylenetetrahydrofolate + Ammonia (R04125, EC 2.1.2.10). Catalysed by glycine cleavage system T protein (aminomethyltransferase): NCU02727.
3. Dihydrolipoylprotein => Lipoylprotein. Dihydrolipoylprotein + NAD+ <=> Lipoylprotein + NADH + H+ (R03815, EC 1.8.1.4). Catalysed by dihydrolipoyl dehydrogenase: NCU02407.
4. From the substrate of step 2: Glycine + Tetrahydrofolate => Ammonia + 5,10-Methylenetetrahydrofolate. Glycine + Tetrahydrofolate + NAD+ <=> 5,10-Methylenetetrahydrofolate + Ammonia + CO2 + NADH + H+ (R01221, EC 1.4.1.27). Catalysed by glycine cleavage system P protein (glycine dehydrogenase): NCU02475; dihydrolipoyl dehydrogenase: NCU02407; glycine cleavage system T protein (aminomethyltransferase): NCU02727; glycine cleavage system H protein: NCU08877.

Reaction sequence 6
1. 3-Phospho-D-glycerate => 3-Phosphonooxypyruvate. 3-Phospho-D-glycerate + NAD+ <=> 3-Phosphonooxypyruvate + NADH + H+ (R01513, EC 1.1.1.95). Catalysed by D-3-phosphoglycerate dehydrogenase / 2-oxoglutarate reductase: NCU01439.
2. 3-Phosphonooxypyruvate => O-Phospho-L-serine. O-Phospho-L-serine + 2-Oxoglutarate <=> 3-Phosphonooxypyruvate + L-Glutamate (R04173, EC 2.6.1.52). Catalysed by phosphoserine aminotransferase: ser-7 (NCU01429).
3. O-Phospho-L-serine => L-Serine. O-Phospho-L-serine + H2O <=> L-Serine + Orthophosphate (R00582, EC 3.1.3.3). Catalysed by phosphoserine phosphatase: NCU02004.

Reaction sequence 7 (genes listed for only part of it)
1. CO2 + D-Ribulose 1,5-bisphosphate => 3-Phospho-D-glycerate. Reaction R00024. No gene is listed for this step.
2. 3-Phospho-D-glycerate <=> 3-Phospho-D-glyceroyl phosphate. Reaction R01512 (pgk), as in step 7 of reaction sequence 2.
3. 3-Phospho-D-glyceroyl phosphate <=> D-Glyceraldehyde 3-phosphate. Reaction R01061 (gpd-1), as in step 6 of reaction sequence 2.
4. D-Glyceraldehyde 3-phosphate <=> Glycerone phosphate. Reaction R01015 (NCU07550, NCU10106), as in step 5 of reaction sequence 2.
5. D-Glyceraldehyde 3-phosphate + Glycerone phosphate <=> D-Fructose 1,6-bisphosphate. Reaction R01068 (NCU04401, fba), as in step 4 of reaction sequence 2.
6. D-Fructose 1,6-bisphosphate => D-Fructose 6-phosphate. D-Fructose 1,6-bisphosphate + H2O <=> D-Fructose 6-phosphate + Orthophosphate (R00762, EC 3.1.3.11). Catalysed by fructose-1,6-bisphosphatase I: fbp-1 (NCU04797).
7. D-Fructose 6-phosphate + D-Glyceraldehyde 3-phosphate <=> D-Erythrose 4-phosphate + D-Xylulose 5-phosphate. Reaction R01067 (NCU01328), as in step 8 of reaction sequence 1.
8. D-Erythrose 4-phosphate + Glycerone phosphate => Sedoheptulose 1,7-bisphosphate. Sedoheptulose 1,7-bisphosphate <=> Glycerone phosphate + D-Erythrose 4-phosphate (R01829, EC 4.1.2.13). Catalysed by fructose-bisphosphate aldolase, class II: NCU04401, fba.
9. From the product of step 7: D-Erythrose 4-phosphate + D-Fructose 6-phosphate <=> Sedoheptulose 7-phosphate + D-Glyceraldehyde 3-phosphate. Reaction R08575 (NCU02136), as in step 7 of reaction sequence 1.
10. From the product of step 8: Sedoheptulose 1,7-bisphosphate => Sedoheptulose 7-phosphate. Sedoheptulose 1,7-bisphosphate + H2O <=> Sedoheptulose 7-phosphate + Orthophosphate (R01845, EC 3.1.3.37). Catalysed by sedoheptulose-bisphosphatase: NCU04483.
11. Sedoheptulose 7-phosphate + D-Glyceraldehyde 3-phosphate <=> D-Ribose 5-phosphate + D-Xylulose 5-phosphate. Reaction R01641 (NCU01328), as in step 6 of reaction sequence 1.
12. D-Ribose 5-phosphate <=> D-Ribulose 5-phosphate. Reaction R01056 (ppm-3, NCU10107), as in step 5 of reaction sequence 1.
13. From the product of step 11: D-Xylulose 5-phosphate <=> D-Ribulose 5-phosphate. Reaction R01529 (NCU00519), as in step 4 of reaction sequence 1.
14. D-Ribulose 5-phosphate => D-Ribulose 1,5-bisphosphate. Reaction R01523. No gene is listed for this step.

Reaction sequence 8 (genes listed for only part of it)
1. D-Ribulose 1,5-bisphosphate => 2-Phosphoglycolate + 3-Phospho-D-glycerate. Reaction R03140. No gene is listed for this step.
2. 2-Phosphoglycolate => Glycolate. Reaction R01334. No gene is listed for this step.
3. Glycolate + Oxygen => Glyoxylate + Hydrogen peroxide. Reaction R00475. No gene is listed for this step.
4. Hydrogen peroxide => Oxygen. 2 Hydrogen peroxide <=> Oxygen + 2 H2O (R00009, EC 1.11.1.6). Catalysed by catalase: cat-3 (NCU00355), cat-4 (NCU05169), cat-1 (NCU08791).
5. From the product of step 3: Glyoxylate + L-Glutamate => 2-Oxoglutarate + Glycine. Glycine + 2-Oxoglutarate <=> Glyoxylate + L-Glutamate (R00372, EC 2.6.1.44). Catalysed by alanine-glyoxylate transaminase / serine-glyoxylate transaminase / serine-pyruvate transaminase: NCU01821.
Alternative to step 5: Glyoxylate => Glycine. L-Alanine + Glyoxylate <=> Pyruvate + Glycine (R00369, EC 2.6.1.44). Catalysed by alanine-glyoxylate transaminase / serine-glyoxylate transaminase / serine-pyruvate transaminase: NCU01821.
6. Glycine => L-Serine. 5,10-Methylenetetrahydrofolate + Glycine + H2O <=> Tetrahydrofolate + L-Serine (R00945, EC 2.1.2.1). Catalysed by glycine hydroxymethyltransferase: for (NCU02274), NCU05805.
7. L-Serine + Glyoxylate <=> Hydroxypyruvate + Glycine (R00588, EC 2.6.1.45). Catalysed by alanine-glyoxylate transaminase / serine-glyoxylate transaminase / serine-pyruvate transaminase: NCU01821.
8. Hydroxypyruvate => D-Glycerate. Reaction R01388 or R01392. No gene is listed for this step.
9. D-Glycerate => 3-Phospho-D-glycerate. ATP + D-Glycerate <=> ADP + 3-Phospho-D-glycerate (R01514, EC 2.7.1.31). Catalysed by D-glycerate 3-kinase: NCU08827.
10. From the product of step 7: Glycine => Ammonia. Reaction R01221 (NCU02475, NCU02407, NCU02727, NCU08877), as in step 4 of reaction sequence 5.

Reaction sequence 9 (genes listed for only part of it)
1. Propanoyl-CoA => Propenoyl-CoA. Reaction R04432 or R12356. No gene is listed for this step.
2. Propenoyl-CoA => 3-Hydroxypropionyl-CoA. 3-Hydroxypropionyl-CoA <=> Propenoyl-CoA + H2O (R03045, EC 4.2.1.17, 4.2.1.-). Catalysed by enoyl-CoA hydratase: NCU06448; multifunctional beta-oxidation protein: fox-2 (NCU08828).
3. 3-Hydroxypropionyl-CoA => 3-Hydroxypropanoate. 3-Hydroxypropanoate + CoA <=> 3-Hydroxypropionyl-CoA + H2O (R03158, EC 3.1.2.4). Catalysed by 3-hydroxyisobutyryl-CoA hydrolase: NCU03777.
4. 3-Hydroxypropanoate => 3-Oxopropanoate. 3-Hydroxypropanoate + NAD+ <=> 3-Oxopropanoate + NADH + H+ (R01608, EC 1.1.1.59). Catalysed by 3-hydroxyisobutyrate/3-hydroxypropionate dehydrogenase: NCU06559.
5. 3-Oxopropanoate => Acetyl-CoA. 3-Oxopropanoate + CoA + NAD+ <=> Acetyl-CoA + CO2 + NADH + H+ (R00705, EC 1.2.1.18, 1.2.1.27). Catalysed by malonate-semialdehyde dehydrogenase (acetylating) / methylmalonate-semialdehyde dehydrogenase: NCU09266. Alternatively: 3-Oxopropanoate + CoA + NADP+ <=> Acetyl-CoA + CO2 + NADPH + H+ (R00706, EC 1.2.1.18). Catalysed by malonate-semialdehyde dehydrogenase (acetylating) / methylmalonate-semialdehyde dehydrogenase: NCU09266.

Reaction sequence 10 (genes listed for only part of it)
1. Phosphoenolpyruvate => Oxaloacetate. Reaction R00345. No gene is listed for this step.
2. Oxaloacetate <=> L-Aspartate. L-Aspartate + 2-Oxoglutarate <=> Oxaloacetate + L-Glutamate (R00355, EC 2.6.1.1). Catalysed by aspartate aminotransferase, cytoplasmic: NCU07941; aspartate aminotransferase, mitochondrial: NCU08411.
3. L-Aspartate <=> Oxaloacetate. Reaction R00355 (NCU07941, NCU08411), as in step 2 of reaction sequence 10.
4. Oxaloacetate <=> (S)-Malate. Reaction R00342 (tca-15, tca-16), as in step 10 of reaction sequence 3.
5. (S)-Malate <=> Pyruvate. (S)-Malate + NAD+ <=> Pyruvate + CO2 + NADH + H+ (R00214, EC 1.1.1.38). Catalysed by malate dehydrogenase (oxaloacetate-decarboxylating): NCU02906.
6. Pyruvate <=> L-Alanine. L-Alanine + 2-Oxoglutarate <=> Pyruvate + L-Glutamate (R00258, EC 2.6.1.2). Catalysed by alanine transaminase: ala (NCU03973).
7. L-Alanine <=> Pyruvate. Reaction R00258 (ala), as in step 6 of reaction sequence 10.
8. Pyruvate => Phosphoenolpyruvate. Reaction R00206. No gene is listed for this step.

Further reactions
Crotonoyl-CoA <=> (S)-3-Hydroxybutanoyl-CoA. (S)-3-Hydroxybutanoyl-CoA <=> Crotonoyl-CoA + H2O (R03026, EC 4.2.1.17). Catalysed by enoyl-CoA hydratase: NCU06448.
Acetoacetyl-CoA <=> Acetyl-CoA. 2 Acetyl-CoA <=> CoA + Acetoacetyl-CoA (R00238, EC 2.3.1.9). Catalysed by acetyl-CoA C-acetyltransferase: NCU02571, NCU09732.
Pyruvate => Oxaloacetate. ATP + Pyruvate + HCO3- <=> ADP + Orthophosphate + Oxaloacetate (R00344, EC 6.4.1.1). Catalysed by pyruvate carboxylase: suc (NCU02505).
Acetate <=> Acetyl phosphate. ATP + Acetate <=> ADP + Acetyl phosphate (R00315, EC 2.7.2.1). Catalysed by acetate kinase: NCU02712.
Acetate => Acetyl-CoA. ATP + Acetate + CoA <=> AMP + Diphosphate + Acetyl-CoA (R00235, EC 6.2.1.1). Catalysed by acetyl-CoA synthetase: acu-5 (NCU06836).
Glycerone => Glycerone phosphate. ATP + Glycerone <=> ADP + Glycerone phosphate (R01011, EC 2.7.1.29). Catalysed by triose/dihydroxyacetone kinase / FAD-AMP lyase (cyclizing): dak-1 (NCU03779), NCU04400.
Oxaloacetate => Phosphoenolpyruvate. ATP + Oxaloacetate <=> ADP + Phosphoenolpyruvate + CO2 (R00341, EC 4.1.1.49). Catalysed by phosphoenolpyruvate carboxykinase (ATP): acu-6 (NCU09873).
(S)-Malate <=> Pyruvate + CO2. (S)-Malate + NADP+ <=> Pyruvate + CO2 + NADPH + H+ (R00216, EC 1.1.1.40). Catalysed by malate dehydrogenase (oxaloacetate-decarboxylating)(NADP+): NCU03651.
O-Acetyl-L-serine + Hydrogen sulfide => L-Cysteine. O-Acetyl-L-serine + Hydrogen sulfide <=> L-Cysteine + Acetate (R00897, EC 2.5.1.47). Catalysed by cysteine synthase: cys-12 (NCU02564), cys-17 (NCU06452); O-acetylhomoserine/O-acetylserine sulfhydrylase: NCU01652.
D-Ribose 5-phosphate <=> 5-Phospho-alpha-D-ribose 1-diphosphate. ATP + D-Ribose 5-phosphate <=> AMP + 5-Phospho-alpha-D-ribose 1-diphosphate (R01049, EC 2.7.6.1). Catalysed by ribose-phosphate pyrophosphokinase: rpd (NCU01270), NCU01786, NCU05254, NCU06970.
2-Methylcitrate => (Z)-But-2-ene-1,2,3-tricarboxylate. 2-Methylcitrate <=> (Z)-But-2-ene-1,2,3-tricarboxylate + H2O (R04424, EC 4.2.1.79). Catalysed by 2-methylcitrate dehydratase: NCU00680.
Pyruvate => Acetyl-CoA. Pyruvate + CoA + NAD+ <=> Acetyl-CoA + CO2 + NADH + H+ (R00209, EC 1.2.1.104). Catalysed by pyruvate dehydrogenase E1 component subunit alpha: ace-2 (NCU06482); pyruvate dehydrogenase E1 component subunit beta: ace-3 (NCU03004); dihydrolipoyl dehydrogenase: NCU02407; pyruvate dehydrogenase E2 component (dihydrolipoyllysine-residue acetyltransferase): ace-4 (NCU07659).
(S)-3-Hydroxybutanoyl-CoA <=> Acetoacetyl-CoA. (S)-3-Hydroxybutanoyl-CoA + NADP+ <=> Acetoacetyl-CoA + NADPH + H+ (R01976, EC 1.1.1.157). Catalysed by 3-hydroxybutyryl-CoA dehydrogenase: NCU09553.
2-Oxoglutarate => Succinyl-CoA. 2-Oxoglutarate + CoA + NAD+ <=> Succinyl-CoA + CO2 + NADH + H+ (R08549, EC 1.2.1.105). Catalysed by 2-oxoglutarate dehydrogenase E1 component: tca-7; dihydrolipoyl dehydrogenase: NCU02407; 2-oxoglutarate dehydrogenase E2 component (dihydrolipoamide succinyltransferase): NCU02438.
alpha-D-Glucose 6-phosphate <=> beta-D-Fructose 6-phosphate (R02740, EC 5.3.1.9). Catalysed by glucose-6-phosphate isomerase: gpi-1.
L-Serine => Ammonia + Pyruvate. L-Serine <=> Pyruvate + Ammonia (R00220, EC 4.3.1.17, 4.3.1.19). Catalysed by threonine dehydratase: NCU02450, NCU03607; L-serine/L-threonine ammonia-lyase: NCU03761.
Formate => CO2. Formate + NAD+ <=> H+ + CO2 + NADH (R00519, EC 1.17.1.9). Catalysed by formate dehydrogenase: fdh (NCU03813).
D-Gluconic acid => 6-Phospho-D-gluconate. ATP + D-Gluconic acid <=> ADP + 6-Phospho-D-gluconate (R01737, EC 2.7.1.12). Catalysed by gluconokinase: NCU02702, NCU07626.
Formaldehyde => Formate. S-Formylglutathione + H2O <=> Formate + Glutathione (R00527, EC 3.1.2.12). Catalysed by S-formylglutathione hydrolase: NCU00173.
Formaldehyde => Formate. S-(Hydroxymethyl)glutathione + NAD+ <=> S-Formylglutathione + NADH + H+ (R06983, EC 1.1.1.284). Catalysed by S-(hydroxymethyl)glutathione dehydrogenase / alcohol dehydrogenase: NCU06652.
Methanol => Formaldehyde. Methanol + Oxygen <=> Formaldehyde + Hydrogen peroxide (R00608, EC 1.1.3.13). Catalysed by alcohol oxidase: NCU01853.
Formamide => Formate + Ammonia. Formamide + H2O <=> Formate + Ammonia (R00524, EC 3.5.1.49). Catalysed by formamidase: NCU02361.
D-Glucono-1,5-lactone => D-Gluconic acid. D-Glucono-1,5-lactone + H2O <=> D-Gluconic acid (R01519, EC 3.1.1.17). Catalysed by gluconolactonase: NCU01866.

The pathway described above: Carbon metabolism - Neurospora crassa
KEGG pathway ncr01200
Class: Pathway map

Modules complete in this genome
Serine biosynthesis, glycerate-3P => serine (M00020)
Citrate cycle, first carbon oxidation, oxaloacetate => 2-oxoglutarate (M00010)
Citrate cycle, second carbon oxidation, 2-oxoglutarate => oxaloacetate (M00011)
Glyoxylate cycle (M00012)
Glycolysis, core module involving three-carbon compounds (M00002)
Pentose phosphate pathway (Pentose phosphate cycle) (M00004)
PRPP biosynthesis, ribose-5P => PRPP (M00005)
Pentose phosphate pathway, oxidative phase, glucose-6P => ribulose-5P (M00006)
Glycolysis (Embden-Meyerhof pathway), glucose => pyruvate (M00001)
Pentose phosphate pathway, non-oxidative phase, fructose-6P => ribose-5P (M00007)
Citrate cycle (TCA cycle, Krebs cycle) (M00009)
Glycine cleavage system (M00621)
Pyruvate oxidation, pyruvate => acetyl-CoA (M00307)
